One subsystem of Path2Models BMID000000142559, a genome-scale metabolic model of Clostridium acidurici (strain ATCC 7906 / DSM 604 / KCTC 5404 / 9a): 1 reaction and 1 gene.
The model assigns no subsystems; reactions are grouped by the KEGG pathway of their KEGG reaction, so a group may be only a fragment of its pathway. Arrows are two-way because the pipeline did not curate directions.

1. (1S,2R)-1-C-(indol-3-yl)glycerol 3-phosphate D-glyceraldehyde-3-phosphate-lyase, EC 4.1.2.8, 4.2.1.20
   indole + D-glyceraldehyde 3-phosphate <=> (1S,2R)-1-C-(indol-3-yl)glycerol 3-phosphate(2-)  (intracellular)
   Genes: Curi_c06760

Subsystem: Benzoxazinoid biosynthesis